Chloroalkane and chloroalkene degradation in Jonesia denitrificans (strain ATCC 14870 / DSM 20603 / CIP 55134)
Subsystem of Path2Models BMID000000140804, a genome-scale metabolic model of Jonesia denitrificans (strain ATCC 14870 / DSM 20603 / CIP 55134). It holds 7 reactions and 3 genes.
The model assigns no subsystems; reactions are grouped by the KEGG pathway of their KEGG reaction, so a group may be only a fragment of its pathway. Arrows are two-way because the pipeline did not curate directions.

1. R05237 (MNXR15975_i), EC 1.2.1.3
   H2O + trans-3-Chloroallyl aldehyde <-> 2 H(+) + 3-chloroacrylate  (intracellular)
   Genes: Jden_1965
   KEGG R05237

2. R05238 (MNXR59811_i), EC 1.2.1.3
   H2O + cis-3-Chloroallyl aldehyde <-> 2 H(+) + cis-3-Chloroacrylic acid  (intracellular)
   Genes: Jden_1965
   KEGG R05238

3. trans-3-Chloro-2-propene-1-ol:NAD+ oxidoreductase (MNXR15972_i), EC 1.1.1.1
   H(+) + NADH(2-) + trans-3-Chloroallyl aldehyde <-> 3-chloroprop-2-en-1-ol + NAD(+)  (intracellular)
   Genes: Jden_1798
   KEGG R05233

4. cis-3-chloro-2-propene-1-ol:NAD+ oxidoreductase (MNXR15973_i), EC 1.1.1.1
   H(+) + NADH(2-) + cis-3-Chloroallyl aldehyde <-> cis-3-chloroprop-2-en-1-ol + NAD(+)  (intracellular)
   Genes: Jden_1798
   KEGG R05234

5. Chloroacetaldehyde:NAD+ oxidoreductase (MNXR16009_i), EC 1.2.1.-, 1.2.1.3
   2 H(+) + NADH(2-) + chloroacetate <-> chloroacetaldehyde + H2O + NAD(+)  (intracellular)
   Genes: Jden_1965
   KEGG R05286

6. toluene dioxygenase (MNXR61047_i), EC 1.14.12.11
   4 H(+) + 3 Cl(-) + glyoxylate + NAD(+) <-> H(+) + NADH(2-) + trichloroethene + H2O + dioxygen  (intracellular)
   Genes: Jden_1142
   KEGG R09151

7. toluene dioxygenase (MNXR61048_i), EC 1.14.12.11
   5 H(+) + 2 formate + 3 Cl(-) + NAD(+) <-> H(+) + NADH(2-) + trichloroethene + 2 H2O + dioxygen  (intracellular)
   Genes: Jden_1142
   KEGG R09152

Genes: Jden_1798, Jden_1965, Jden_1142